Pathway: alpha-Linolenic acid metabolism - Brevundimonas sp. NIBR11
KEGG pathway bren00592
Organism: Brevundimonas sp. NIBR11 (Prokaryotes > Bacteria > Alphaproteobacteria > Brevundimonas)
The steps and any description are KEGG's general ones. This genome's genes are matched to them by orthology.
Only part of this genome's gene assignments is listed here.
Class: Metabolism > Lipid metabolism

Reactions:
3-Oxo-OPC8-CoA => OPC6-CoA. OPC6-CoA + Acetyl-CoA <=> CoA + 3-Oxo-OPC8-CoA (R07891, EC 2.3.1.16). Catalysed by acetyl-CoA acyltransferase: fadA_1 (KKHFBJBL_00101).
3-Oxo-OPC6-CoA => OPC4-CoA. OPC4-CoA + Acetyl-CoA <=> CoA + 3-Oxo-OPC6-CoA (R07895, EC 2.3.1.16). Catalysed by acetyl-CoA acyltransferase: fadA_1.
3-Oxo-OPC4-CoA => (+)-7-Isojasmonic acid CoA. (+)-7-Isojasmonic acid CoA + Acetyl-CoA <=> CoA + 3-Oxo-OPC4-CoA (R07899, EC 2.3.1.16). Catalysed by acetyl-CoA acyltransferase: fadA_1.
